halo_metacyc_kegg (Halo-GEM): Valine, leucine and isoleucine biosynthesis
Organism: an organism that the file does not name
3 reactions and 3 genes.

- (2R,3S)-3-isopropylmalate ⇌ 2-isopropylmaleate + H2O in the system. 3-Isopropylmalate hydro-lyase (EC 4.2.1.33), encoded by TD01GL001627 or TD01GL001628.
- (2R)-2,3-dihydroxy-3-methylbutanoate + NADP+ ⇌ 3-hydroxy-3-methyl-2-oxobutanoate + NADPH + H+ in the system. (R)-2,3-Dihydroxy-3-methylbutanoate:NADP+ oxidoreductase (isomerizing) (EC 1.1.1.86), encoded by TD01GL003199.
- (R)-2,3-dihydroxy-3-methylpentanoate + NADP+ ⇌ (R)-3-hydroxy-3-methyl-2-oxopentanoate + NADPH + H+ in the system. (R)-2,3-Dihydroxy-3-methylpentanoate:NADP+ oxidoreductase (isomerizing) (EC 1.1.1.86), encoded by TD01GL003199.